Transport, periplasmatic in Escherichia coli FDA517 (part 4 of 5)
Subsystem of AGORA2 Escherichia coli FDA517, a genome-scale metabolic model of Escherichia coli FDA517, version 2.01. It holds 1138 reactions.

680. Isosorbide 5-Mononitrate  diffusion extracellular to periplasm
   Isosorbide 5-Mononitrate [extracellular space] <=> Isosorbide 5-Mononitrate [periplasm]

681. Ketoprofen Glucuronide diffusion extracellular to periplasm
   Ketoprofen Glucuronide [extracellular space] <=> Ketoprofen Glucuronide [periplasm]

682. Glucuronate transport in via proton symport Ketoprofen Glucuronide, periplasmatic
   H+ [periplasm] + Ketoprofen Glucuronide [periplasm] => H+ [cytosol] + Ketoprofen Glucuronide [cytosol]

683. beta-glucuronidase reaction product export Ketoprofen (2-(3-Benzoylphenyl)Propionic Acid), periplasmatic
   Ketoprofen (2-(3-Benzoylphenyl)Propionic Acid) [cytosol] => Ketoprofen (2-(3-Benzoylphenyl)Propionic Acid) [periplasm]

684. Ketoprofen (2-(3-Benzoylphenyl)Propionic Acid) diffusion extracellular to periplasm
   Ketoprofen (2-(3-Benzoylphenyl)Propionic Acid) [extracellular space] <=> Ketoprofen (2-(3-Benzoylphenyl)Propionic Acid) [periplasm]

685. potassium diffusion extracellular to periplasm
   potassium [extracellular space] <=> potassium [periplasm]

686. potassium transport via uniport reversible (facilitated diffusion), periplasmatic
   potassium [periplasm] <=> potassium [cytosol]

687. potassium proton antiporter irreversible, periplasmatic
   H+ [periplasm] + potassium [cytosol] => H+ [cytosol] + potassium [periplasm]

688. Lactulose diffusion extracellular to periplasm
   Lactulose [extracellular space] <=> Lactulose [periplasm]

689. Lactulose transport via proton symport, periplasmatic
   H+ [periplasm] + Lactulose [periplasm] <=> H+ [cytosol] + Lactulose [cytosol]

690. D-lactate diffusion extracellular to periplasm
   D-lactate [extracellular space] <=> D-lactate [periplasm]

691. D-Lactate Transport via Proton Symport, periplasmatic
   H+ [periplasm] + D-lactate [periplasm] <=> H+ [cytosol] + D-lactate [cytosol]

692. L-lactate diffusion extracellular to periplasm
   L-lactate [extracellular space] <=> L-lactate [periplasm]

693. L-Lactate Reversible Transport via Proton Symport, periplasmatic
   H+ [periplasm] + L-lactate [periplasm] <=> H+ [cytosol] + L-lactate [cytosol]

694. Lactose diffusion extracellular to periplasm
   Lactose [extracellular space] <=> Lactose [periplasm]

695. lactose transport via ABC system (import), periplasmatic
   ATP [cytosol] + H2O [cytosol] + Lactose [periplasm] => ADP [cytosol] + H+ [cytosol] + Lactose [cytosol] + phosphate [cytosol]

696. Lactose transport via proton symport, periplasmatic
   H+ [periplasm] + Lactose [periplasm] <=> H+ [cytosol] + Lactose [cytosol]

697. L-cysteate(1-) diffusion extracellular to periplasm
   L-cysteate(1-) [extracellular space] <=> L-cysteate(1-) [periplasm]

698. L-cysteate transport via ABC system, periplasmatic
   L-cysteate(1-) [periplasm] + ATP [cytosol] + H2O [cytosol] => L-cysteate(1-) [cytosol] + ADP [cytosol] + H+ [cytosol] + phosphate [cytosol]

699. L-leucine diffusion extracellular to periplasm
   L-leucine [extracellular space] <=> L-leucine [periplasm]

700. L-leucine transport via ABC system, periplasmatic
   ATP [cytosol] + H2O [cytosol] + L-leucine [periplasm] => ADP [cytosol] + H+ [cytosol] + L-leucine [cytosol] + phosphate [cytosol]

701. L-leucine reversible transport via proton symport, periplasmatic
   H+ [periplasm] + L-leucine [periplasm] <=> H+ [cytosol] + L-leucine [cytosol]

702. beta-glucuronidase reaction product export Losartan-E3174/ losartan-M6, periplasmatic
   Losartan-E3174/ losartan-M6 [cytosol] => Losartan-E3174/ losartan-M6 [periplasm]

703. Losartan-E3174/ losartan-M6 diffusion extracellular to periplasm
   Losartan-E3174/ losartan-M6 [extracellular space] <=> Losartan-E3174/ losartan-M6 [periplasm]

704. Losartan-N1-glucuronide diffusion extracellular to periplasm
   Losartan-N1-glucuronide [extracellular space] <=> Losartan-N1-glucuronide [periplasm]

705. Glucuronate transport in via proton symport Losartan-N1-glucuronide, periplasmatic
   H+ [periplasm] + Losartan-N1-glucuronide [periplasm] => H+ [cytosol] + Losartan-N1-glucuronide [cytosol]

706. Losartan-M4 (glucuronide derivative) diffusion extracellular to periplasm
   Losartan-M4 (glucuronide derivative) [extracellular space] <=> Losartan-M4 (glucuronide derivative) [periplasm]

707. Glucuronate transport in via proton symport Losartan-M4 (glucuronide derivative), periplasmatic
   H+ [periplasm] + Losartan-M4 (glucuronide derivative) [periplasm] => H+ [cytosol] + Losartan-M4 (glucuronide derivative) [cytosol]

708. Losartan-N2-glucuronide / Losartan-M7 diffusion extracellular to periplasm
   Losartan-N2-glucuronide / Losartan-M7 [extracellular space] <=> Losartan-N2-glucuronide / Losartan-M7 [periplasm]

709. Glucuronate transport in via proton symport Losartan-N2-glucuronide / Losartan-M7, periplasmatic
   H+ [periplasm] + Losartan-N2-glucuronide / Losartan-M7 [periplasm] => H+ [cytosol] + Losartan-N2-glucuronide / Losartan-M7 [cytosol]

710. beta-glucuronidase reaction product export Losartan, periplasmatic
   Losartan [cytosol] => Losartan [periplasm]

711. Losartan diffusion extracellular to periplasm
   Losartan [extracellular space] <=> Losartan [periplasm]

712. Glycodeoxycholic Acid diffusion extracellular to periplasm
   Glycodeoxycholic Acid [extracellular space] <=> Glycodeoxycholic Acid [periplasm]

713. Maltohexaose diffusion extracellular to periplasm
   Maltohexaose [extracellular space] <=> Maltohexaose [periplasm]

714. maltohexaose transport via ABC system, periplasmatic
   ATP [cytosol] + H2O [cytosol] + Maltohexaose [periplasm] => ADP [cytosol] + H+ [cytosol] + Maltohexaose [cytosol] + phosphate [cytosol]

715. maltotriose diffusion extracellular to periplasm
   maltotriose [extracellular space] <=> maltotriose [periplasm]

716. Maltotriose transport via ABC system, periplasmatic, EC 3.6.3
   ATP [cytosol] + H2O [cytosol] + maltotriose [periplasm] => ADP [cytosol] + H+ [cytosol] + maltotriose [cytosol] + phosphate [cytosol]

717. Maltose diffusion extracellular to periplasm
   Maltose [extracellular space] <=> Maltose [periplasm]

718. maltose transport via ABC system, periplasmatic, EC 3.6.3.19
   ATP [cytosol] + H2O [cytosol] + Maltose [periplasm] => ADP [cytosol] + H+ [cytosol] + Maltose [cytosol] + phosphate [cytosol]

719. maltose transport via PEP:Pyr PTS, periplasmatic
   Maltose [periplasm] + Phosphoenolpyruvate [cytosol] => Maltose 6-phosphate [cytosol] + Pyruvate [cytosol]

720. (S)-malate(2-) diffusion extracellular to periplasm
   L-malate [extracellular space] <=> L-malate [periplasm]

721. Malate transport via proton symport (2 H), periplasmatic
   2 H+ [periplasm] + L-malate [periplasm] => 2 H+ [cytosol] + L-malate [cytosol]

722. L-malate reversible transport via proton symport, periplasmatic
   H+ [periplasm] + L-malate [periplasm] <=> H+ [cytosol] + L-malate [cytosol]

723. D-Mannose 6-phosphate diffusion extracellular to periplasm
   D-Mannose 6-phosphate [extracellular space] <=> D-Mannose 6-phosphate [periplasm]

724. Mannose-6-phosphate transport via phosphate antiport, periplasmatic
   D-Mannose 6-phosphate [periplasm] + 2 phosphate [cytosol] => D-Mannose 6-phosphate [cytosol] + 2 phosphate [periplasm]

725. D-Mannose diffusion extracellular to periplasm
   D-Mannose [extracellular space] <=> D-Mannose [periplasm]

726. mannose transport via ABC transporter, periplasmatic
   ATP [cytosol] + H2O [cytosol] + D-Mannose [periplasm] => ADP [cytosol] + H+ [cytosol] + D-Mannose [cytosol] + phosphate [cytosol]

727. D-mannose transport via PEP:Pyr PTS, periplasmatic
   D-Mannose [periplasm] + Phosphoenolpyruvate [cytosol] => D-Mannose 6-phosphate [cytosol] + Pyruvate [cytosol]

728. Midazolam-Glucuronide diffusion extracellular to periplasm
   Midazolam-Glucuronide [extracellular space] <=> Midazolam-Glucuronide [periplasm]

729. Glucuronate transport in via proton symport Midazolam-glucuronide, periplasmatic
   H+ [periplasm] + Midazolam-Glucuronide [periplasm] => H+ [cytosol] + Midazolam-Glucuronide [cytosol]

730. Midazolam Glucuronide diffusion extracellular to periplasm
   Midazolam Glucuronide [extracellular space] <=> Midazolam Glucuronide [periplasm]

731. Glucuronate transport in via proton symport Midazolam Glucuronide, periplasmatic
   H+ [periplasm] + Midazolam Glucuronide [periplasm] => H+ [cytosol] + Midazolam Glucuronide [cytosol]

732. beta-glucuronidase reaction product export Midazolam, periplasmatic
   Midazolam [cytosol] => Midazolam [periplasm]

733. Midazolam diffusion extracellular to periplasm
   Midazolam [extracellular space] <=> Midazolam [periplasm]

734. Melibiose diffusion extracellular to periplasm
   Melibiose [extracellular space] <=> Melibiose [periplasm]

735. Melibiose transport in via symport, reversible, periplasmatic
   H+ [periplasm] + Melibiose [periplasm] <=> H+ [cytosol] + Melibiose [cytosol]

736. methanol diffusion extracellular to periplasm
   methanol [extracellular space] <=> methanol [periplasm]

737. Methanol Diffusion, periplasmatic
   methanol [periplasm] <=> methanol [cytosol]

738. L-methionyl-L-alanine diffusion extracellular to periplasm
   L-methionyl-L-alanine [extracellular space] <=> L-methionyl-L-alanine [periplasm]

739. L-methionyl-L-alanine transport via ABC system, periplasmatic
   ATP [cytosol] + H2O [cytosol] + L-methionyl-L-alanine [periplasm] => ADP [cytosol] + H+ [cytosol] + L-methionyl-L-alanine [cytosol] + phosphate [cytosol]

740. L-methionine-R-sulfoxide diffusion extracellular to periplasm
   L-methionine-R-sulfoxide [extracellular space] <=> L-methionine-R-sulfoxide [periplasm]

741. L-methionine R-oxide transport via ABC system, periplasmatic
   ATP [cytosol] + H2O [cytosol] + L-methionine-R-sulfoxide [periplasm] => ADP [cytosol] + H+ [cytosol] + L-methionine-R-sulfoxide [cytosol] + phosphate [cytosol]

742. L-Methionine Sulfoxide diffusion extracellular to periplasm
   L-Methionine Sulfoxide [extracellular space] <=> L-Methionine Sulfoxide [periplasm]

743. L-methionine S-oxide transport via ABC system, periplasmatic
   ATP [cytosol] + H2O [cytosol] + L-Methionine Sulfoxide [periplasm] => ADP [cytosol] + H+ [cytosol] + L-Methionine Sulfoxide [cytosol] + phosphate [cytosol]

744. D-Methionine diffusion extracellular to periplasm
   D-Methionine [extracellular space] <=> D-Methionine [periplasm]

745. D-methionine transport via ABC system, periplasmatic
   ATP [cytosol] + H2O [cytosol] + D-Methionine [periplasm] => ADP [cytosol] + H+ [cytosol] + D-Methionine [cytosol] + phosphate [cytosol]

746. L-methionine diffusion extracellular to periplasm
   L-methionine [extracellular space] <=> L-methionine [periplasm]

747. magnesium diffusion extracellular to periplasm
   magnesium [extracellular space] <=> magnesium [periplasm]

748. magnesium transport via ABC system, periplasmatic
   ATP [cytosol] + H2O [cytosol] + magnesium [periplasm] => ADP [cytosol] + H+ [cytosol] + magnesium [cytosol] + phosphate [cytosol]

749. magnesium transport in/out via permease (no H+), periplasmatic
   magnesium [cytosol] <=> magnesium [periplasm]

750. Misonidazole Glucuronide diffusion extracellular to periplasm
   Misonidazole Glucuronide [extracellular space] <=> Misonidazole Glucuronide [periplasm]

751. Glucuronate transport in via proton symport Misonidazole Glucuronide, periplasmatic
   H+ [periplasm] + Misonidazole Glucuronide [periplasm] => H+ [cytosol] + Misonidazole Glucuronide [cytosol]

752. beta-glucuronidase reaction product export Misonidazole, periplasmatic
   Misonidazole [cytosol] => Misonidazole [periplasm]

753. Misonidazole diffusion extracellular to periplasm
   Misonidazole [extracellular space] <=> Misonidazole [periplasm]

754. Menaquinone Secretion/ Uptake (Menaquinone 8), periplasmatic
   Menaquinone 8 [cytosol] <=> Menaquinone 8 [periplasm]

755. Menaquinone 8 diffusion extracellular to periplasm
   Menaquinone 8 [extracellular space] <=> Menaquinone 8 [periplasm]

756. Mn2+ diffusion extracellular to periplasm
   Mn2+ [extracellular space] <=> Mn2+ [periplasm]

757. manganese transport in via proton symport, periplasmatic
   H+ [periplasm] + Mn2+ [periplasm] => H+ [cytosol] + Mn2+ [cytosol]

758. D-Mannitol diffusion extracellular to periplasm
   D-Mannitol [extracellular space] <=> D-Mannitol [periplasm]

759. mannitol transport via PEP:Pyr PTS, periplasmatic
   D-Mannitol [periplasm] + Phosphoenolpyruvate [cytosol] => D-Mannitol 1-phosphate [cytosol] + Pyruvate [cytosol]

760. 3-(n-Morpholino)Propanesulfonic Acid diffusion extracellular to periplasm
   3-(n-Morpholino)Propanesulfonic Acid [extracellular space] <=> 3-(n-Morpholino)Propanesulfonic Acid [periplasm]

761. MOPS transport via ABC system, periplasmatic
   ATP [cytosol] + H2O [cytosol] + 3-(n-Morpholino)Propanesulfonic Acid [periplasm] => ADP [cytosol] + H+ [cytosol] + 3-(n-Morpholino)Propanesulfonic Acid [cytosol] + phosphate [cytosol]

762. Menaquinone 7 secretion, periplasmatic
   Menaquinone 7 [cytosol] => Menaquinone 7 [periplasm]

763. Menaquinone 7 diffusion extracellular to periplasm
   Menaquinone 7 [extracellular space] <=> Menaquinone 7 [periplasm]

764. Morphine 3-Glucuronide diffusion extracellular to periplasm
   Morphine 3-Glucuronide [extracellular space] <=> Morphine 3-Glucuronide [periplasm]

765. Glucuronate transport in via proton symport Morphine 3-Glucuronide, periplasmatic
   H+ [periplasm] + Morphine 3-Glucuronide [periplasm] => H+ [cytosol] + Morphine 3-Glucuronide [cytosol]

766. Morphine 6-Glucuronide diffusion extracellular to periplasm
   Morphine 6-Glucuronide [extracellular space] <=> Morphine 6-Glucuronide [periplasm]

767. Glucuronate transport in via proton symport Morphine 6-Glucuronide, periplasmatic
   H+ [periplasm] + Morphine 6-Glucuronide [periplasm] => H+ [cytosol] + Morphine 6-Glucuronide [cytosol]

768. beta-glucuronidase reaction product export Morphine, periplasmatic
   Morphine [cytosol] => Morphine [periplasm]

769. Morphine diffusion extracellular to periplasm
   Morphine [extracellular space] <=> Morphine [periplasm]

770. methanesulfonate diffusion extracellular to periplasm
   methanesulfonate [extracellular space] <=> methanesulfonate [periplasm]

771. methanesulfonate transport via ABC system (periplasm), periplasmatic
   ATP [cytosol] + H2O [cytosol] + methanesulfonate [periplasm] => ADP [cytosol] + H+ [cytosol] + methanesulfonate [cytosol] + phosphate [cytosol]

772. Transport of Thf, Extracellular , periplasmatic
   5-Methyltetrahydrofolate [cytosol] => 5-Methyltetrahydrofolate [periplasm]

773. Metronidazole Beta-D-Glucuronide diffusion extracellular to periplasm
   Metronidazole Beta-D-Glucuronide [extracellular space] <=> Metronidazole Beta-D-Glucuronide [periplasm]

774. Glucuronate transport in via proton symport Metronidazole Beta-D-Glucuronide, periplasmatic
   H+ [periplasm] + Metronidazole Beta-D-Glucuronide [periplasm] => H+ [cytosol] + Metronidazole Beta-D-Glucuronide [cytosol]

775. beta-glucuronidase reaction product export Metronidazole, periplasmatic
   Metronidazole [cytosol] => Metronidazole [periplasm]

776. Metronidazole diffusion extracellular to periplasm
   Metronidazole [extracellular space] <=> Metronidazole [periplasm]

777. Sodium diffusion extracellular to periplasm
   Sodium [extracellular space] <=> Sodium [periplasm]

778. Nicotinic acid transport by proton symport reversible, periplasmatic
   H+ [cytosol] + Nicotinate [cytosol] <=> H+ [periplasm] + Nicotinate [periplasm]

779. Nicotinate diffusion extracellular to periplasm
   Nicotinate [extracellular space] <=> Nicotinate [periplasm]

780. Sodium Proton Antiporter (H:Na Is 1:1), periplasmatic
   H+ [periplasm] + Sodium [cytosol] <=> H+ [cytosol] + Sodium [periplasm]

781. Nicotinamide transport by proton symport reversible, periplasmatic
   H+ [cytosol] + Nicotinamide [cytosol] <=> H+ [periplasm] + Nicotinamide [periplasm]

782. Nicotinamide diffusion extracellular to periplasm
   Nicotinamide [extracellular space] <=> Nicotinamide [periplasm]

783. Nitrosochloramphenicol diffusion extracellular to periplasm
   Nitrosochloramphenicol [extracellular space] <=> Nitrosochloramphenicol [periplasm]

784. Transport of Ammonium ion, periplasmatic
   Ammonium [periplasm] <=> Ammonium [cytosol]

785. Ammonium diffusion extracellular to periplasm
   Ammonium [extracellular space] <=> Ammonium [periplasm]

786. NMN diffusion extracellular to periplasm
   NMN [extracellular space] <=> NMN [periplasm]

787. NMN permease, periplasmatic
   NMN [periplasm] => NMN [cytosol]

788. Nitrite diffusion extracellular to periplasm
   Nitrite [extracellular space] <=> Nitrite [periplasm]

789. nitrite transport in via proton symport, irreversible, periplasmatic
   H+ [periplasm] + Nitrite [periplasm] => H+ [cytosol] + Nitrite [cytosol]

790. nitrate transport in via nitrite antiport, periplasmatic
   Nitrite [cytosol] + Nitrate [periplasm] => Nitrite [periplasm] + Nitrate [cytosol]

791. Nitrate diffusion extracellular to periplasm
   Nitrate [extracellular space] <=> Nitrate [periplasm]

792. nitrate transport via ABC system, periplasmatic, EC 3.6.3.26
   ATP [cytosol] + H2O [cytosol] + Nitrate [periplasm] => ADP [cytosol] + H+ [cytosol] + Nitrate [cytosol] + phosphate [cytosol]

793. nitrate transport in via proton symport, periplasmatic
   H+ [periplasm] + Nitrate [periplasm] => H+ [cytosol] + Nitrate [cytosol]

794. Nisoldipine (M5) Glucuronide diffusion extracellular to periplasm
   Nisoldipine (M5) Glucuronide [extracellular space] <=> Nisoldipine (M5) Glucuronide [periplasm]

795. Glucuronate transport in via proton symport Nisoldipine (M5) Glucuronide, periplasmatic
   H+ [periplasm] + Nisoldipine (M5) Glucuronide [periplasm] => H+ [cytosol] + Nisoldipine (M5) Glucuronide [cytosol]

796. beta-glucuronidase reaction product export Nisoldipine (M5), periplasmatic
   Nisoldipine (M5) [cytosol] => Nisoldipine (M5) [periplasm]

797. Nisoldipine (M5) diffusion extracellular to periplasm
   Nisoldipine (M5) [extracellular space] <=> Nisoldipine (M5) [periplasm]

798. Norverapamil Glucuronide diffusion extracellular to periplasm
   Norverapamil Glucuronide [extracellular space] <=> Norverapamil Glucuronide [periplasm]

799. Glucuronate transport in via proton symport Norverapamil Glucuronide, periplasmatic
   H+ [periplasm] + Norverapamil Glucuronide [periplasm] => H+ [cytosol] + Norverapamil Glucuronide [cytosol]

800. Norverapamil diffusion extracellular to periplasm
   Norverapamil [extracellular space] <=> Norverapamil [periplasm]

801. Nitrazepam, Benzalin, Neozepam diffusion extracellular to periplasm
   Nitrazepam, Benzalin, Neozepam [extracellular space] <=> Nitrazepam, Benzalin, Neozepam [periplasm]

802. N-Hydroxylated Phenacetin Glucuronide diffusion extracellular to periplasm
   N-Hydroxylated Phenacetin Glucuronide [extracellular space] <=> N-Hydroxylated Phenacetin Glucuronide [periplasm]

803. Glucuronate transport in via proton symport N-Hydroxylated Phenacetin Glucuronide, periplasmatic
   N-Hydroxylated Phenacetin Glucuronide [periplasm] + H+ [periplasm] => N-Hydroxylated Phenacetin Glucuronide [cytosol] + H+ [cytosol]

804. beta-glucuronidase reaction product export N-Hydroxylated Phenacetin, periplasmatic
   N-Hydroxylated Phenacetin [cytosol] => N-Hydroxylated Phenacetin [periplasm]

805. N-Hydroxylated Phenacetin diffusion extracellular to periplasm
   N-Hydroxylated Phenacetin [extracellular space] <=> N-Hydroxylated Phenacetin [periplasm]

806. O2 transport in via diffusion, periplasmatic
   O2 [periplasm] => O2 [cytosol]

807. O2 diffusion extracellular to periplasm
   O2 [extracellular space] <=> O2 [periplasm]

808. octadecanoate (n-C18:0) diffusion extracellular to periplasm
   octadecanoate (n-C18:0) [extracellular space] <=> octadecanoate (n-C18:0) [periplasm]

809. Octadecanoate transport via proton symport, periplasmatic
   H+ [periplasm] + octadecanoate (n-C18:0) [periplasm] => H+ [cytosol] + octadecanoate (n-C18:0) [cytosol]

810. O-Desmethylepigalantamine Glucuronide diffusion extracellular to periplasm
   O-Desmethylepigalantamine Glucuronide [extracellular space] <=> O-Desmethylepigalantamine Glucuronide [periplasm]

811. Glucuronate transport in via proton symport O-Desmethylepigalantamine Glucuronide, periplasmatic
   H+ [periplasm] + O-Desmethylepigalantamine Glucuronide [periplasm] => H+ [cytosol] + O-Desmethylepigalantamine Glucuronide [cytosol]

812. beta-glucuronidase reaction product export O-Desmethylepigalantamine, periplasmatic
   O-Desmethylepigalantamine [cytosol] => O-Desmethylepigalantamine [periplasm]

813. O-Desmethylepigalantamine diffusion extracellular to periplasm
   O-Desmethylepigalantamine [extracellular space] <=> O-Desmethylepigalantamine [periplasm]

814. O-Desmethylgalantamine Glucuronide diffusion extracellular to periplasm
   O-Desmethylgalantamine Glucuronide [extracellular space] <=> O-Desmethylgalantamine Glucuronide [periplasm]

815. Glucuronate transport in via proton symport O-Desmethylgalantamine Glucuronide, periplasmatic
   H+ [periplasm] + O-Desmethylgalantamine Glucuronide [periplasm] => H+ [cytosol] + O-Desmethylgalantamine Glucuronide [cytosol]

816. beta-glucuronidase reaction product export O-Desmethylgalantamine, periplasmatic
   O-Desmethylgalantamine [cytosol] => O-Desmethylgalantamine [periplasm]

817. O-Desmethylgalantamine diffusion extracellular to periplasm
   O-Desmethylgalantamine [extracellular space] <=> O-Desmethylgalantamine [periplasm]

818. Etravarine Monohydroxylated Glucuronide (M7) diffusion extracellular to periplasm
   Etravarine Monohydroxylated Glucuronide (M7) [extracellular space] <=> Etravarine Monohydroxylated Glucuronide (M7) [periplasm]

819. Glucuronate transport in via proton symport Etravarine Monohydroxylated Glucuronide (M7), periplasmatic
   H+ [periplasm] + Etravarine Monohydroxylated Glucuronide (M7) [periplasm] => H+ [cytosol] + Etravarine Monohydroxylated Glucuronide (M7) [cytosol]

820. beta-glucuronidase reaction product export Etravarine Monohydroxylated (M1  M2  M3), periplasmatic
   Etravarine Monohydroxylated (M1, M2, M3) [cytosol] => Etravarine Monohydroxylated (M1, M2, M3) [periplasm]

821. Etravarine Monohydroxylated (M1, M2, M3) diffusion extracellular to periplasm
   Etravarine Monohydroxylated (M1, M2, M3) [extracellular space] <=> Etravarine Monohydroxylated (M1, M2, M3) [periplasm]

822. Phenobarbital O-Glucuronide diffusion extracellular to periplasm
   Phenobarbital O-Glucuronide [extracellular space] <=> Phenobarbital O-Glucuronide [periplasm]

823. Glucuronate transport in via proton symport Phenobarbital O-Glucuronide, periplasmatic
   H+ [periplasm] + Phenobarbital O-Glucuronide [periplasm] => H+ [cytosol] + Phenobarbital O-Glucuronide [cytosol]

824. beta-glucuronidase reaction product export P-Hydroxyphenobarbital, periplasmatic
   P-Hydroxyphenobarbital [cytosol] => P-Hydroxyphenobarbital [periplasm]

825. P-Hydroxyphenobarbital diffusion extracellular to periplasm
   P-Hydroxyphenobarbital [extracellular space] <=> P-Hydroxyphenobarbital [periplasm]

826. Oxalate secretion by diffusion, periplasmatic
   oxalate(2-) [cytosol] => oxalate(2-) [periplasm]

827. oxalate(2-) diffusion extracellular to periplasm
   oxalate(2-) [extracellular space] <=> oxalate(2-) [periplasm]

828. phenylacetate diffusion extracellular to periplasm
   phenylacetate [extracellular space] <=> phenylacetate [periplasm]

829. phenylacetate transport in via proton symporter, periplasmatic
   H+ [periplasm] + phenylacetate [periplasm] <=> H+ [cytosol] + phenylacetate [cytosol]

830. Lead diffusion extracellular to periplasm
   Lead [extracellular space] <=> Lead [periplasm]

831. Lead (Pb+2) ABC transporter, periplasmatic
   ATP [cytosol] + H2O [cytosol] + Lead [cytosol] => ADP [cytosol] + H+ [cytosol] + Lead [periplasm] + phosphate [cytosol]

832. p-Cresol diffusion extracellular to periplasm
   p-Cresol [extracellular space] <=> p-Cresol [periplasm]

833. p-cresol transport via proton symport, periplasmatic
   H+ [periplasm] + p-Cresol [periplasm] <=> H+ [cytosol] + p-Cresol [cytosol]

834. Protoheme diffusion extracellular to periplasm
   Protoheme [extracellular space] <=> Protoheme [periplasm]

835. Heme transport via ABC system, periplasmatic
   ATP [cytosol] + H2O [cytosol] + Protoheme [periplasm] => ADP [cytosol] + H+ [cytosol] + Protoheme [cytosol] + phosphate [cytosol]

836. L-phenylalanine diffusion extracellular to periplasm
   L-phenylalanine [extracellular space] <=> L-phenylalanine [periplasm]

837. L-phenylalanine transport via proton symport, periplasmatic
   H+ [periplasm] + L-phenylalanine [periplasm] => H+ [cytosol] + L-phenylalanine [cytosol]

838. Transport of L-Phenylalanine  via Diffusion, periplasmatic
   L-phenylalanine [periplasm] <=> L-phenylalanine [cytosol]

839. 3-(3-Hydroxyphenyl)Propionate Glucuronide diffusion extracellular to periplasm
   3-(3-Hydroxyphenyl)Propionate Glucuronide [extracellular space] <=> 3-(3-Hydroxyphenyl)Propionate Glucuronide [periplasm]

840. Glucuronate transport in via proton symport 3-(3-Hydroxyphenyl)Propionate Glucuronide, periplasmatic
   H+ [periplasm] + 3-(3-Hydroxyphenyl)Propionate Glucuronide [periplasm] => H+ [cytosol] + 3-(3-Hydroxyphenyl)Propionate Glucuronide [cytosol]

841. beta-glucuronidase reaction product export 3-(3-hydroxyphenyl)propionate, periplasmatic
   p-hydroxyphenylpropionic acid [cytosol] => p-hydroxyphenylpropionic acid [periplasm]

842. p-hydroxyphenylpropionic acid diffusion extracellular to periplasm
   p-hydroxyphenylpropionic acid [extracellular space] <=> p-hydroxyphenylpropionic acid [periplasm]

843. Phenacetin Glucuronide diffusion extracellular to periplasm
   Phenacetin Glucuronide [extracellular space] <=> Phenacetin Glucuronide [periplasm]

844. Glucuronate transport in via proton symport Phenacetin Glucuronide, periplasmatic
   H+ [periplasm] + Phenacetin Glucuronide [periplasm] => H+ [cytosol] + Phenacetin Glucuronide [cytosol]

845. Pimelate diffusion extracellular to periplasm
   Pimelate [extracellular space] <=> Pimelate [periplasm]

846. pimelate transport via diffusion, reversible, periplasmatic
   Pimelate [periplasm] <=> Pimelate [cytosol]

847. phosphate transport via ABC system, periplasmatic
   ATP [cytosol] + H2O [cytosol] + phosphate [periplasm] => ADP [cytosol] + H+ [cytosol] + 2 phosphate [cytosol]

848. PIt6b irreversible, periplasmatic
   H+ [periplasm] + phosphate [periplasm] => H+ [cytosol] + phosphate [cytosol]

849. PIt7ir, periplasmatic
   3 Sodium [periplasm] + phosphate [periplasm] => 3 Sodium [cytosol] + phosphate [cytosol]

850. hydrogenphosphate diffusion extracellular to periplasm
   phosphate [extracellular space] <=> phosphate [periplasm]

851. (R)-Pantothenate diffusion extracellular to periplasm
   (R)-Pantothenate [extracellular space] <=> (R)-Pantothenate [periplasm]

852. Pantothenate sodium symporter, periplasmatic
   Sodium [periplasm] + (R)-Pantothenate [periplasm] => Sodium [cytosol] + (R)-Pantothenate [cytosol]

853. Propionate transport via proton symport reversible, periplasmatic
   H+ [cytosol] + Propionate [cytosol] <=> H+ [periplasm] + Propionate [periplasm]

854. propionate diffusion extracellular to periplasm
   Propionate [extracellular space] <=> Propionate [periplasm]

855. Diphosphate exporter, periplasmatic
   Diphosphate [cytosol] => Diphosphate [periplasm]

856. Diphosphate diffusion extracellular to periplasm
   Diphosphate [extracellular space] <=> Diphosphate [periplasm]

857. Phenylpropanoate diffusion extracellular to periplasm
   Phenylpropanoate [extracellular space] <=> Phenylpropanoate [periplasm]

858. 3-phenylpropionate transport via proton symport, reversible, periplasmatic
   H+ [periplasm] + Phenylpropanoate [periplasm] <=> H+ [cytosol] + Phenylpropanoate [cytosol]

859. Probenecid Acyl Beta-D-Glucuronide diffusion extracellular to periplasm
   Probenecid Acyl Beta-D-Glucuronide [extracellular space] <=> Probenecid Acyl Beta-D-Glucuronide [periplasm]

860. Glucuronate transport in via proton symport Probenecid Acyl Beta-D-Glucuronide, periplasmatic
   H+ [periplasm] + Probenecid Acyl Beta-D-Glucuronide [periplasm] => H+ [cytosol] + Probenecid Acyl Beta-D-Glucuronide [cytosol]

861. beta-glucuronidase reaction product export Probenecid, periplasmatic
   Probenecid [cytosol] => Probenecid [periplasm]

862. Probenecid diffusion extracellular to periplasm
   Probenecid [extracellular space] <=> Probenecid [periplasm]

863. Prontosil Glucuronide diffusion extracellular to periplasm
   Prontosil Glucuronide [extracellular space] <=> Prontosil Glucuronide [periplasm]

864. Glucuronate transport in via proton symport Prontosil Glucuronide, periplasmatic
   H+ [periplasm] + Prontosil Glucuronide [periplasm] => H+ [cytosol] + Prontosil Glucuronide [cytosol]

865. beta-glucuronidase reaction product export Prontosil, periplasmatic
   Prontosil [cytosol] => Prontosil [periplasm]

866. Prontosil diffusion extracellular to periplasm
   Prontosil [extracellular space] <=> Prontosil [periplasm]

867. Propranolol Glucuronide diffusion extracellular to periplasm
   Propranolol Glucuronide [extracellular space] <=> Propranolol Glucuronide [periplasm]

868. Glucuronate transport in via proton symport Propranolol Glucuronide, periplasmatic
   H+ [periplasm] + Propranolol Glucuronide [periplasm] => H+ [cytosol] + Propranolol Glucuronide [cytosol]

869. beta-glucuronidase reaction product export Propranolol, periplasmatic
   Propranolol [cytosol] => Propranolol [periplasm]

870. Propranolol diffusion extracellular to periplasm
   Propranolol [extracellular space] <=> Propranolol [periplasm]

871. L-proline diffusion extracellular to periplasm
   L-proline [extracellular space] <=> L-proline [periplasm]

872. Transport of Proline via Pat4, periplasmatic
   L-proline [periplasm] <=> L-proline [cytosol]

873. L-proline transport via ABC system, periplasmatic
   ATP [cytosol] + H2O [cytosol] + L-proline [periplasm] => ADP [cytosol] + H+ [cytosol] + phosphate [cytosol] + L-proline [cytosol]

874. L proline transport in via proton symport, periplasmatic
   H+ [periplasm] + L-proline [periplasm] => H+ [cytosol] + L-proline [cytosol]

875. Na+/Proline-L Symporter, periplasmatic
   Sodium [periplasm] + L-proline [periplasm] => Sodium [cytosol] + L-proline [cytosol]

876. Paroxetine Mii Glucuronide diffusion extracellular to periplasm
   Paroxetine Mii Glucuronide [extracellular space] <=> Paroxetine Mii Glucuronide [periplasm]

877. Glucuronate transport in via proton symport Paroxetine Mii Glucuronide, periplasmatic
   H+ [periplasm] + Paroxetine Mii Glucuronide [periplasm] => H+ [cytosol] + Paroxetine Mii Glucuronide [cytosol]

878. beta-glucuronidase reaction product export Paroxetine Mii, periplasmatic
   Paroxetine Mii [cytosol] => Paroxetine Mii [periplasm]

879. Paroxetine Mii diffusion extracellular to periplasm
   Paroxetine Mii [extracellular space] <=> Paroxetine Mii [periplasm]

880. Paroxetine Mi Glucuronide diffusion extracellular to periplasm
   Paroxetine Mi Glucuronide [extracellular space] <=> Paroxetine Mi Glucuronide [periplasm]

881. Glucuronate transport in via proton symport Paroxetine Mi Glucuronide, periplasmatic
   H+ [periplasm] + Paroxetine Mi Glucuronide [periplasm] => H+ [cytosol] + Paroxetine Mi Glucuronide [cytosol]

882. beta-glucuronidase reaction product export Paroxetine Mi, periplasmatic
   Paroxetine Mi [cytosol] => Paroxetine Mi [periplasm]

883. Paroxetine Mi diffusion extracellular to periplasm
   Paroxetine Mi [extracellular space] <=> Paroxetine Mi [periplasm]

884. pitavastatin-glucuronide diffusion extracellular to periplasm
   pitavastatin-glucuronide [extracellular space] <=> pitavastatin-glucuronide [periplasm]

885. Glucuronate transport in via proton symport pitavastatin-glucuronide, periplasmatic
   H+ [periplasm] + pitavastatin-glucuronide [periplasm] => H+ [cytosol] + pitavastatin-glucuronide [cytosol]

886. beta-glucuronidase reaction product export pitavastatin, periplasmatic
   pitavastatin [cytosol] => pitavastatin [periplasm]

887. pitavastatin diffusion extracellular to periplasm
   pitavastatin [extracellular space] <=> pitavastatin [periplasm]

888. pravastatin glucuronide diffusion extracellular to periplasm
   pravastatin glucuronide [extracellular space] <=> pravastatin glucuronide [periplasm]

889. Glucuronate transport in via proton symport pravastatin glucuronide, periplasmatic
   H+ [periplasm] + pravastatin glucuronide [periplasm] => H+ [cytosol] + pravastatin glucuronide [cytosol]

890. beta-glucuronidase reaction product export pravastatin, periplasmatic
   pravastatin [cytosol] => pravastatin [periplasm]

891. pravastatin diffusion extracellular to periplasm
   pravastatin [extracellular space] <=> pravastatin [periplasm]

892. Pyridoxamine diffusion extracellular to periplasm
   Pyridoxamine [extracellular space] <=> Pyridoxamine [periplasm]

893. Pyridoxamine transport via ECF transporter, periplasmatic
   ATP [cytosol] + H2O [cytosol] + Pyridoxamine [periplasm] => ADP [cytosol] + H+ [cytosol] + phosphate [cytosol] + Pyridoxamine [cytosol]

894. Pyridoxine diffusion extracellular to periplasm
   Pyridoxine [extracellular space] <=> Pyridoxine [periplasm]

895. Pyridoxine transport via ECF transporter, periplasmatic
   ATP [cytosol] + H2O [cytosol] + Pyridoxine [periplasm] => ADP [cytosol] + H+ [cytosol] + phosphate [cytosol] + Pyridoxine [cytosol]

896. Pyridoxal diffusion extracellular to periplasm
   Pyridoxal [extracellular space] <=> Pyridoxal [periplasm]

897. Pyridoxal transport via ECF transporter, periplasmatic
   ATP [cytosol] + H2O [cytosol] + Pyridoxal [periplasm] => ADP [cytosol] + H+ [cytosol] + phosphate [cytosol] + Pyridoxal [cytosol]

898. Lactam N-Glucuronide Of R406 diffusion extracellular to periplasm
   Lactam N-Glucuronide Of R406 [extracellular space] <=> Lactam N-Glucuronide Of R406 [periplasm]

899. Glucuronate transport in via proton symport Lactam N-Glucuronide Of R406, periplasmatic
   H+ [periplasm] + Lactam N-Glucuronide Of R406 [periplasm] => H+ [cytosol] + Lactam N-Glucuronide Of R406 [cytosol]

900. beta-glucuronidase reaction product export R406, periplasmatic
   R406 [cytosol] => R406 [periplasm]

901. R406 diffusion extracellular to periplasm
   R406 [extracellular space] <=> R406 [periplasm]

902. Glucuronide R529 diffusion extracellular to periplasm
   Glucuronide R529 [extracellular space] <=> Glucuronide R529 [periplasm]

903. Glucuronate transport in via proton symport Glucuronide R529, periplasmatic
   H+ [periplasm] + Glucuronide R529 [periplasm] => H+ [cytosol] + Glucuronide R529 [cytosol]

904. beta-glucuronidase reaction product export R529, periplasmatic
   R529 [cytosol] => R529 [periplasm]

905. R529 diffusion extracellular to periplasm
   R529 [extracellular space] <=> R529 [periplasm]

906. R788 (Fostamatinib) diffusion extracellular to periplasm
   R788 (Fostamatinib) [extracellular space] <=> R788 (Fostamatinib) [periplasm]

907. regorafenib-N-?î?Ö-glucuronide diffusion extracellular to periplasm
   regorafenib-N-ß-glucuronide [extracellular space] <=> regorafenib-N-ß-glucuronide [periplasm]

908. Glucuronate transport in via proton symport regorafenib-glucuronide, periplasmatic
   H+ [periplasm] + regorafenib-N-ß-glucuronide [periplasm] => H+ [cytosol] + regorafenib-N-ß-glucuronide [cytosol]

909. beta-glucuronidase reaction product export regorafenib, periplasmatic
   Regorafenib [cytosol] => Regorafenib [periplasm]

910. Regorafenib diffusion extracellular to periplasm
   Regorafenib [extracellular space] <=> Regorafenib [periplasm]

911. Repaglinide Acyl-Beta-D-Glucuronide diffusion extracellular to periplasm
   Repaglinide Acyl-Beta-D-Glucuronide [extracellular space] <=> Repaglinide Acyl-Beta-D-Glucuronide [periplasm]

912. Glucuronate transport in via proton symport Repaglinide Acyl-Beta-D-Glucuronide, periplasmatic
   H+ [periplasm] + Repaglinide Acyl-Beta-D-Glucuronide [periplasm] => H+ [cytosol] + Repaglinide Acyl-Beta-D-Glucuronide [cytosol]

913. beta-glucuronidase reaction product export Repaglinide, periplasmatic
   Repaglinide [cytosol] => Repaglinide [periplasm]

914. Repaglinide diffusion extracellular to periplasm
   Repaglinide [extracellular space] <=> Repaglinide [periplasm]

915. Riboflavin diffusion extracellular to periplasm
   Riboflavin [extracellular space] <=> Riboflavin [periplasm]

916. riboflavin transport in via proton symport reversible, periplasmatic
   H+ [periplasm] + Riboflavin [periplasm] <=> H+ [cytosol] + Riboflavin [cytosol]

917. D-ribose diffusion extracellular to periplasm
   D-ribose [extracellular space] <=> D-ribose [periplasm]

918. D-ribose transport via ABC system, periplasmatic, EC 3.6.3.17
   ATP [cytosol] + H2O [cytosol] + D-ribose [periplasm] => ADP [cytosol] + H+ [cytosol] + phosphate [cytosol] + D-ribose [cytosol]

919. D-ribose transport out via ABC system, periplasmatic
   ATP [cytosol] + H2O [cytosol] + D-ribose [cytosol] => ADP [cytosol] + H+ [cytosol] + phosphate [cytosol] + D-ribose [periplasm]

920. SKF 104557 Carbamyl Glucuronide diffusion extracellular to periplasm
   SKF 104557 Carbamyl Glucuronide [extracellular space] <=> SKF 104557 Carbamyl Glucuronide [periplasm]

921. Glucuronate transport in via proton symport SKF 104557 Carbamyl Glucuronide, periplasmatic
   H+ [periplasm] + SKF 104557 Carbamyl Glucuronide [periplasm] => H+ [cytosol] + SKF 104557 Carbamyl Glucuronide [cytosol]